One subsystem of Generated by homology with MetaCyc database (JunGeng/Microbiota-D3), a genome-scale metabolic model of Odoribacter splanchnicus DSM 20712: 7 reactions and 7 genes.

- (S)-malate ⇌ fumarate + H2O in the system. fumarase;fumarate hydratase;fumarase C;fumarase A;fumarase B (EC 4.2.1.2), encoded by CKW01_RS02645 [WP_013610858.1].
- fumarate + MQH2 ⇌ Menaquinones + succinate in the system. fumarate reductase (EC 1.3.5.4), encoded by CKW01_RS16465 [WP_013613383.1].
- acetate + ATP ⇌ acetyl phosphate + ADP in the system. acetate kinase (EC 2.7.2.1), encoded by CKW01_RS03320 [WP_013610990.1].
- acetyl-CoA + phosphate ⇌ acetyl phosphate + coenzyme A in the system. phosphate acetyltransferase;phosphotransacetylase (EC 2.3.1.8), encoded by pta [WP_013610991.1].
- ADP + phosphoenolpyruvate + H+ → ATP + pyruvate in the system. pyruvate kinase (EC 2.7.1.40), encoded by pyk [WP_013612016.1].
- NADH + H+ + pyruvate → (R)-lactate + NAD+ in the system. D-lactate dehydrogenase (EC 1.1.1.28), encoded by CKW01_RS02835 [WP_013610897.1].
- (S)-malate + NAD+ ⇌ NADH + oxaloacetate + H+ in the system. malate dehydrogenase;malate dehydrogenase (NAD-linked);malate dehydrogenase (NAD) (EC 1.1.1.37), encoded by mdh [WP_013613431.1].

Subsystem: mixed acid fermentation